One subsystem of Model Exported from COBRA Toolbox (emilpaulitz/PCM), a genome-scale metabolic model of an organism or community that the file does not name: 9 reactions and 3 genes.

1. (2R,3S)-3-methylmalate:NAD+ oxidoreductase, EC 1.1.1.85
   NADH + 2 H+, proton + 2-Oxobutanoate + CO2, carbon dioxide + 1.34583 prot_Q9SA14 => D-erythro-3-Methylmalate + NAD+  (chloroplast)
   Genes: At1g31180

2. (2R,3S)-3-methylmalate:NAD+ oxidoreductase (reversible), EC 1.1.1.85
   D-erythro-3-Methylmalate + NAD+ + 1.34583 prot_Q9SA14 => NADH + 2 H+, proton + 2-Oxobutanoate + CO2, carbon dioxide  (chloroplast)
   Genes: At1g31180

3. (2R,3S)-3-methylmalate:NAD+ oxidoreductase, EC 1.1.1.85
   NADH + 2 H+, proton + 2-Oxobutanoate + CO2, carbon dioxide + 1.33122 prot_P93832 => D-erythro-3-Methylmalate + NAD+  (chloroplast)
   Genes: At1g80560

4. (2R,3S)-3-methylmalate:NAD+ oxidoreductase (reversible), EC 1.1.1.85
   D-erythro-3-Methylmalate + NAD+ + 1.33122 prot_P93832 => NADH + 2 H+, proton + 2-Oxobutanoate + CO2, carbon dioxide  (chloroplast)
   Genes: At1g80560

5. (2R,3S)-3-methylmalate:NAD+ oxidoreductase, EC 1.1.1.85
   NADH + 2 H+, proton + 2-Oxobutanoate + CO2, carbon dioxide + 1.35549 prot_Q9FMT1 => D-erythro-3-Methylmalate + NAD+  (chloroplast)
   Genes: At5g14200

6. (2R,3S)-3-methylmalate:NAD+ oxidoreductase (reversible), EC 1.1.1.85
   D-erythro-3-Methylmalate + NAD+ + 1.35549 prot_Q9FMT1 => NADH + 2 H+, proton + 2-Oxobutanoate + CO2, carbon dioxide  (chloroplast)
   Genes: At5g14200

7. rxn05109, EC 2.3.3.21
   H2O, water + Pyruvate + [FA0705] CoA 2:0 [Acetyl coenzyme A] + H+, proton + 0.44804 prot_standard => (R)-2-Methylmalate + CoA  (chloroplast)
   Note: Evidence and GPR from Uniprot or BRENDA

8. (R)-2-methylmalate hydro-lyase (2-methylmaleate-forming), EC 4.2.1.35
   (R)-2-Methylmalate + 0.44804 prot_standard => H2O, water + 2-Methylmaleate  (chloroplast)
   Note: Evidence and GPR from Uniprot or BRENDA

9. 2-methylmaleate hydratase;, EC 4.2.1.35
   H2O, water + 2-Methylmaleate + 0.44804 prot_standard => D-erythro-3-Methylmalate  (chloroplast)
   Note: Evidence and GPR from Uniprot or BRENDA

Subsystem: C5-Branched dibasic acid metabolism